. (ModelSEED/MicrobiomeNotebooks): Histidine metabolism
Organism: [Eubacterium] siraeum DSM 15702
10 reactions and 11 genes.
The model file names no subsystems; reactions are grouped by the subsystem or pathway that their identifiers have in BiGG, VMH, KEGG or MetaCyc, so a group may be only a fragment of its pathway.

reaction | equation | compartment | EC | gene rule | PMID
rxn02320_c0: 5-Amino-2-oxopentanoate:2-oxoglutarate aminotransferase | 2-Oxoglutarate + L-histidinol-phosphate <-> L-Glutamate + imidazole acetol-phosphate | cytosol | 2.6.1.9 | EIBLKL_07525 | -
rxn00789_c0: 1-(5-phospho-D-ribosyl)-ATP:diphosphate phospho-alpha-D-ribosyl-transferase | ATP + PRPP -> PPi + H+ + Phosphoribosyl-ATP | cytosol | 2.4.2.17 | EIBLKL_07535 or EIBLKL_07540 or EIBLKL_07535 | -
rxn02834_c0: Phosphoribosyl-ATP pyrophosphohydrolase | H2O + Phosphoribosyl-ATP -> PPi + 2 H+ + Phosphoribosyl-AMP | cytosol | 3.6.1.31 | EIBLKL_07485 | -
rxn02835_c0: 1-(5-phospho-D-ribosyl)-AMP 1,6-hydrolase | H2O + Phosphoribosyl-AMP <-> phosphoribosylformiminoaicar-phosphate | cytosol | 3.5.4.19 | EIBLKL_07490 | -
rxn03175_c0: N-(5'-Phospho-D-ribosylformimino)-5-amino-1- (5''-phospho-D-ribosyl)-4-imidazolecarboxamide ketol-isomerase | H+ + phosphoribosylformiminoaicar-phosphate <-> phosphoribulosylformimino-AICAR-phosphate | cytosol | 5.3.1.16 | EIBLKL_07505 | -
rxn03135_c0: Imidazole-glycerol-3-phosphate synthase | L-Glutamine + phosphoribulosylformimino-AICAR-phosphate -> L-Glutamate + 2 H+ + D-erythro-imidazol-glycerol-phosphate + AICAR | cytosol | 2.4.2.-, 4.1.3.-, 4.3.2.10 | EIBLKL_07495 and EIBLKL_07495 and EIBLKL_07515 | -
rxn02473_c0: D-erythro-1-(Imidazol-4-yl)glycerol 3-phosphate hydro-lyase | D-erythro-imidazol-glycerol-phosphate -> H2O + imidazole acetol-phosphate | cytosol | 4.2.1.19 | EIBLKL_07520 | -
rxn02160_c0: L-Histidinol-phosphate phosphohydrolase | H2O + L-histidinol-phosphate -> Phosphate + L-Histidinol | cytosol | 3.1.3.15 | EIBLKL_05035 | -
rxn02159_c0: L-Histidinol:NAD+ oxidoreductase | NAD + L-Histidinol <-> NADH + H+ + L-Histidinal | cytosol | 1.1.1.23 | EIBLKL_07530 | -
rxn00863_c0: L-Histidinal:NAD+ oxidoreductase | H2O + NAD + L-Histidinal -> NADH + 2 H+ + L-Histidine | cytosol | 1.1.1.23 | EIBLKL_07530 | -

Genes: EIBLKL_07525, EIBLKL_07535, EIBLKL_07540, EIBLKL_05035, EIBLKL_07530, EIBLKL_07490, EIBLKL_07505, EIBLKL_07495, EIBLKL_07515, EIBLKL_07485, EIBLKL_07520